Transport in Saccharomyces cerevisiae S288C (part 40 of 43)
Subsystem of modelSCE_SOD (edkerk/pcSecYeastSpecies), a genome-scale metabolic model of Saccharomyces cerevisiae S288C. It holds 9744 reactions and 290 genes.
The model file names no subsystems; reactions are grouped by the subsystem or pathway that their identifiers have in BiGG, VMH, KEGG or MetaCyc, so a group may be only a fragment of its pathway.

- 8 Ubiquitin_for_Transfer [cytoplasm] + YPL085W_misf_G5 [endoplasmic reticulum] => 8 Ubiquitin [cytoplasm] + YPL085W_misf_G6 [cytoplasm]. YPL085W_Survaliancecplx formation of misfoled protein_Yos9p_Hrd1p_Hrd3p, no gene assigned.
- YPL085W_COP_coated [endoplasmic reticulum] => YPL085W_COP_coated [cytoplasm]. YPL085W_COPII_common_ERGLA_Sec12p_Sar1p_Sec23p_Sec24p_Erv29p COPII formation, no gene assigned.
- H2O [cytoplasm] + GTP [cytoplasm] + YPL085W_COP_coated [cytoplasm] => H+ [cytoplasm] + phosphate [cytoplasm] + GDP [cytoplasm] + YPL085W [Golgi]. YPL085W_COPII_common_ERGLA_Ypt1p_Uso1p_bug1p_Bet3p_Bet5p_Trs20p_Trs23p_Trs31p_Trs33p COPII fusion, no gene assigned.
- 2 H2O [cytoplasm] + 2 GTP [cytoplasm] + YPL085W_mature [Golgi] => 2 H+ [cytoplasm] + 2 phosphate [cytoplasm] + 2 GDP [cytoplasm] + YPL085W_mature_COPI_G1 [cytoplasm]. YPL085W mature GLER COPI formation Arf1p Gea1p Gea2p Rer1p Erd2p Cop1p Sec26p Sec27p Sec21p Ret2p Sec28p Ret3p, no gene assigned.
- YPL085W_mature_COPI_G1 [cytoplasm] => YPL085W_mature [endoplasmic reticulum]. YPL085W mature GLER COPI uncoating and fission Rer1p Ret2p Cop1p Sec27p Sec21p Bet1p, no gene assigned.
- YPL085W_mature [endoplasmic reticulum] => YPL085W_folding [endoplasmic reticulum membrane]. YPL085W_mature_GLER3_final demand, no gene assigned.
- 7 H2O [cytoplasm] + 7 ATP [cytoplasm] + YPL094C_translocate_3 [cytoplasm] => 7 H+ [cytoplasm] + 7 phosphate [cytoplasm] + 7 ADP [cytoplasm] + YPL094C [endoplasmic reticulum]. YPL094C_Post_translation_PSTA_sec_BIP_NEFS_complex, no gene assigned.
- 8 Ubiquitin_for_Transfer [cytoplasm] + YPL094C_misf_G5 [endoplasmic reticulum] => 8 Ubiquitin [cytoplasm] + YPL094C_misf_G6 [cytoplasm]. YPL094C_ERADM_sec_Sbh1p_Sss1p_Ssh1p_Cdc48p_Ubx2p_Ufd1p_Npl4p_complex, no gene assigned.
- YPL094C_COP_coated [endoplasmic reticulum] => YPL094C_COP_coated [cytoplasm]. YPL094C_COPII_common_ERGLA_Sec12p_Sar1p_Sec23p_Sec24p_Erv29p COPII formation, no gene assigned.
- H2O [cytoplasm] + GTP [cytoplasm] + YPL094C_COP_coated [cytoplasm] => H+ [cytoplasm] + phosphate [cytoplasm] + GDP [cytoplasm] + YPL094C [Golgi]. YPL094C_COPII_common_ERGLA_Ypt1p_Uso1p_bug1p_Bet3p_Bet5p_Trs20p_Trs23p_Trs31p_Trs33p COPII fusion, no gene assigned.
- 2 H2O [cytoplasm] + 2 GTP [cytoplasm] + YPL094C_mature [Golgi] => 2 H+ [cytoplasm] + 2 phosphate [cytoplasm] + 2 GDP [cytoplasm] + YPL094C_mature_COPI_G1 [cytoplasm]. YPL094C mature GLER COPI formation Arf1p Gea1p Gea2p Rer1p Erd2p Cop1p Sec26p Sec27p Sec21p Ret2p Sec28p Ret3p, no gene assigned.
- YPL094C_mature_COPI_G1 [cytoplasm] => YPL094C_mature [endoplasmic reticulum]. YPL094C mature GLER COPI uncoating and fission Rer1p Ret2p Cop1p Sec27p Sec21p Bet1p, no gene assigned.
- YPL094C_mature [endoplasmic reticulum] => YPL094C_folding [endoplasmic reticulum membrane]. YPL094C_mature_GLER3_final demand, no gene assigned.
- H2O [cytoplasm] + YPL210C_translocate_3 [cytoplasm] => YPL210C [endoplasmic reticulum] + YPL210C_sp [endoplasmic reticulum]. YPL210C Signal peptidase, no gene assigned.
- YPL210C_sp [endoplasmic reticulum] => YPL210C_sp [cytoplasm]. YPL210C_export sp to cytosol, no gene assigned.
- 8 Ubiquitin_for_Transfer [cytoplasm] + YPL210C_misf_G5 [endoplasmic reticulum] => 8 Ubiquitin [cytoplasm] + YPL210C_misf_G6 [cytoplasm]. YPL210C_Survaliancecplx formation of misfoled protein_Yos9p_Hrd1p_Hrd3p, no gene assigned.
- YPL210C_COP_coated [endoplasmic reticulum] => YPL210C_COP_coated [cytoplasm]. YPL210C_COPII_common_ERGLA_Sec12p_Sar1p_Sec23p_Sec24p_Erv29p COPII formation, no gene assigned.
- H2O [cytoplasm] + GTP [cytoplasm] + YPL210C_COP_coated [cytoplasm] => H+ [cytoplasm] + phosphate [cytoplasm] + GDP [cytoplasm] + YPL210C [Golgi]. YPL210C_COPII_common_ERGLA_Ypt1p_Uso1p_bug1p_Bet3p_Bet5p_Trs20p_Trs23p_Trs31p_Trs33p COPII fusion, no gene assigned.
- 2 H2O [cytoplasm] + 2 GTP [cytoplasm] + YPL210C_mature [Golgi] => 2 H+ [cytoplasm] + 2 phosphate [cytoplasm] + 2 GDP [cytoplasm] + YPL210C_mature_COPI_G1 [cytoplasm]. YPL210C mature GLER COPI formation Arf1p Gea1p Gea2p Rer1p Erd2p Cop1p Sec26p Sec27p Sec21p Ret2p Sec28p Ret3p, no gene assigned.
- YPL210C_mature_COPI_G1 [cytoplasm] => YPL210C_mature [endoplasmic reticulum]. YPL210C mature GLER COPI uncoating and fission Rer1p Ret2p Cop1p Sec27p Sec21p Bet1p, no gene assigned.
- H2O [cytoplasm] + YPL218W_translocate_3 [cytoplasm] => YPL218W [endoplasmic reticulum] + YPL218W_sp [endoplasmic reticulum]. YPL218W Signal peptidase, no gene assigned.
- YPL218W_sp [endoplasmic reticulum] => YPL218W_sp [cytoplasm]. YPL218W_export sp to cytosol, no gene assigned.
- 8 Ubiquitin_for_Transfer [cytoplasm] + YPL218W_misf_G5 [endoplasmic reticulum] => 8 Ubiquitin [cytoplasm] + YPL218W_misf_G6 [cytoplasm]. YPL218W_Survaliancecplx formation of misfoled protein_Yos9p_Hrd1p_Hrd3p, no gene assigned.
- YPL218W_COP_coated [endoplasmic reticulum] => YPL218W_COP_coated [cytoplasm]. YPL218W_COPII_common_ERGLA_Sec12p_Sar1p_Sec23p_Sec24p_Erv29p COPII formation, no gene assigned.
- H2O [cytoplasm] + GTP [cytoplasm] + YPL218W_COP_coated [cytoplasm] => H+ [cytoplasm] + phosphate [cytoplasm] + GDP [cytoplasm] + YPL218W [Golgi]. YPL218W_COPII_common_ERGLA_Ypt1p_Uso1p_bug1p_Bet3p_Bet5p_Trs20p_Trs23p_Trs31p_Trs33p COPII fusion, no gene assigned.
- 2 H2O [cytoplasm] + 2 GTP [cytoplasm] + YPL218W_mature [Golgi] => 2 H+ [cytoplasm] + 2 phosphate [cytoplasm] + 2 GDP [cytoplasm] + YPL218W_mature_COPI_G1 [cytoplasm]. YPL218W mature GLER COPI formation Arf1p Gea1p Gea2p Rer1p Erd2p Cop1p Sec26p Sec27p Sec21p Ret2p Sec28p Ret3p, no gene assigned.
- YPL218W_mature_COPI_G1 [cytoplasm] => YPL218W_mature [endoplasmic reticulum]. YPL218W mature GLER COPI uncoating and fission Rer1p Ret2p Cop1p Sec27p Sec21p Bet1p, no gene assigned.
- YPL218W_mature [endoplasmic reticulum] => YPL218W_folding [endoplasmic reticulum membrane]. YPL218W_mature_GLER3_final demand, no gene assigned.
- YPL243W_peptide [cytoplasm] => YPL243W_peptide [nucleus]. Importing YPL243W into n, no gene assigned.
- YPL243W_subunit [nucleus] => YPL243W_subunit [cytoplasm]. export YPL243W subunit from n, no gene assigned.
- 21 H2O [cytoplasm] + 21 ATP [cytoplasm] + YPR029C_translocate_3 [cytoplasm] => 21 H+ [cytoplasm] + 21 phosphate [cytoplasm] + 21 ADP [cytoplasm] + YPR029C [endoplasmic reticulum]. YPR029C_Post_translation_PSTA_sec_BIP_NEFS_complex, no gene assigned.
- 8 Ubiquitin_for_Transfer [cytoplasm] + YPR029C_misf_G5 [endoplasmic reticulum] => 8 Ubiquitin [cytoplasm] + YPR029C_misf_G6 [cytoplasm]. YPR029C_Survaliancecplx formation of misfoled protein_Yos9p_Hrd1p_Hrd3p, no gene assigned.
- YPR029C_COP_coated [endoplasmic reticulum] => YPR029C_COP_coated [cytoplasm]. YPR029C_COPII_common_ERGLA_Sec12p_Sar1p_Sec23p_Sec24p_Erv29p COPII formation, no gene assigned.
- H2O [cytoplasm] + GTP [cytoplasm] + YPR029C_COP_coated [cytoplasm] => H+ [cytoplasm] + phosphate [cytoplasm] + GDP [cytoplasm] + YPR029C [Golgi]. YPR029C_COPII_common_ERGLA_Ypt1p_Uso1p_bug1p_Bet3p_Bet5p_Trs20p_Trs23p_Trs31p_Trs33p COPII fusion, no gene assigned.
- H2O [cytoplasm] + YPR037C_translocate_3 [cytoplasm] => YPR037C [endoplasmic reticulum] + YPR037C_sp [endoplasmic reticulum]. YPR037C Signal peptidase, no gene assigned.
- YPR037C_sp [endoplasmic reticulum] => YPR037C_sp [cytoplasm]. YPR037C_export sp to cytosol, no gene assigned.
- 8 Ubiquitin_for_Transfer [cytoplasm] + YPR037C_DSB_misf_G5 [endoplasmic reticulum] => 8 Ubiquitin [cytoplasm] + YPR037C_DSB_misf_G6 [cytoplasm]. YPR037C DSB ERADM sec Sbh1p Sss1p Ssh1p Cdc48p Ubx2p Ufd1p Npl4p complex, no gene assigned.
- YPR037C_DSB_COP_coated [endoplasmic reticulum] => YPR037C_DSB_COP_coated [cytoplasm]. YPR037C_DSB_COPII_common_ERGLA_Sec12p_Sar1p_Sec23p_Sec24p_Erv29p COPII formation, no gene assigned.
- H2O [cytoplasm] + GTP [cytoplasm] + YPR037C_DSB_COP_coated [cytoplasm] => H+ [cytoplasm] + phosphate [cytoplasm] + GDP [cytoplasm] + YPR037C_DSB [Golgi]. YPR037C_DSB_COPII_common_ERGLA_Ypt1p_Uso1p_bug1p_Bet3p_Bet5p_Trs20p_Trs23p_Trs31p_Trs33p COPII fusion, no gene assigned.
- 2 H2O [cytoplasm] + 2 GTP [cytoplasm] + YPR037C_DSB_mature [Golgi] => 2 H+ [cytoplasm] + 2 phosphate [cytoplasm] + 2 GDP [cytoplasm] + YPR037C_DSB_mature_COPI_G1 [cytoplasm]. YPR037C DSB mature GLER COPI formation Arf1p Gea1p Gea2p Rer1p Erd2p Cop1p Sec26p Sec27p Sec21p Ret2p Sec28p Ret3p, no gene assigned.
- YPR037C_DSB_mature_COPI_G1 [cytoplasm] => YPR037C_mature [endoplasmic reticulum]. YPR037C DSB mature GLER COPI uncoating and fission Rer1p Ret2p Cop1p Sec27p Sec21p Bet1p, no gene assigned.
- YPR037C_mature [endoplasmic reticulum] => YPR037C_folding [endoplasmic reticulum membrane]. YPR037C_DSB_mature_GLER3_final demand, no gene assigned.
- 11 H2O [cytoplasm] + 11 ATP [cytoplasm] + YPR173C_translocate_3 [cytoplasm] => 11 H+ [cytoplasm] + 11 phosphate [cytoplasm] + 11 ADP [cytoplasm] + YPR173C [endoplasmic reticulum]. YPR173C_Post_translation_PSTA_sec_BIP_NEFS_complex, no gene assigned.
- 8 Ubiquitin_for_Transfer [cytoplasm] + YPR173C_misf_G5 [endoplasmic reticulum] => 8 Ubiquitin [cytoplasm] + YPR173C_misf_G6 [cytoplasm]. YPR173C_Survaliancecplx formation of misfoled protein_Yos9p_Hrd1p_Hrd3p, no gene assigned.
- YPR173C_COP_coated [endoplasmic reticulum] => YPR173C_COP_coated [cytoplasm]. YPR173C_COPII_common_ERGLA_Sec12p_Sar1p_Sec23p_Sec24p_Erv29p COPII formation, no gene assigned.
- H2O [cytoplasm] + GTP [cytoplasm] + YPR173C_COP_coated [cytoplasm] => H+ [cytoplasm] + phosphate [cytoplasm] + GDP [cytoplasm] + YPR173C [Golgi]. YPR173C_COPII_common_ERGLA_Ypt1p_Uso1p_bug1p_Bet3p_Bet5p_Trs20p_Trs23p_Trs31p_Trs33p COPII fusion, no gene assigned.
- 2 H2O [cytoplasm] + 2 GTP [cytoplasm] + YPR173C_mature [Golgi] => 2 H+ [cytoplasm] + 2 phosphate [cytoplasm] + 2 GDP [cytoplasm] + YPR173C_mature_COPI_G1 [cytoplasm]. YPR173C mature GLER COPI formation Arf1p Gea1p Gea2p Rer1p Erd2p Cop1p Sec26p Sec27p Sec21p Ret2p Sec28p Ret3p, no gene assigned.
- YPR173C_mature_COPI_G1 [cytoplasm] => YPR173C_mature [endoplasmic reticulum]. YPR173C mature GLER COPI uncoating and fission Rer1p Ret2p Cop1p Sec27p Sec21p Bet1p, no gene assigned.
- YPR173C_mature [endoplasmic reticulum] => YPR173C_folding [endoplasmic reticulum membrane]. YPR173C_mature_GLER3_final demand, no gene assigned.
- YAL025C_peptide [cytoplasm] => YAL025C_peptide [nucleus]. Importing YAL025C into n, no gene assigned.
- YAL025C_subunit [nucleus] => YAL025C_subunit [cytoplasm]. export YAL025C subunit from n, no gene assigned.
- YBR142W_peptide [cytoplasm] => YBR142W_peptide [nucleus]. Importing YBR142W into n, no gene assigned.
- YBR142W_subunit [nucleus] => YBR142W_subunit [cytoplasm]. export YBR142W subunit from n, no gene assigned.
- YBR247C_peptide [cytoplasm] => YBR247C_peptide [nucleus]. Importing YBR247C into n, no gene assigned.
- YBR247C_subunit [nucleus] => YBR247C_subunit [cytoplasm]. export YBR247C subunit from n, no gene assigned.
- YCL031C_peptide [cytoplasm] => YCL031C_peptide [nucleus]. Importing YCL031C into n, no gene assigned.
- YCL031C_subunit [nucleus] => YCL031C_subunit [cytoplasm]. export YCL031C subunit from n, no gene assigned.
- YCL054W_peptide [cytoplasm] => YCL054W_peptide [nucleus]. Importing YCL054W into n, no gene assigned.
- YCL054W_subunit [nucleus] => YCL054W_subunit [cytoplasm]. export YCL054W subunit from n, no gene assigned.
- YCL059C_peptide [cytoplasm] => YCL059C_peptide [nucleus]. Importing YCL059C into n, no gene assigned.
- YCL059C_subunit [nucleus] => YCL059C_subunit [cytoplasm]. export YCL059C subunit from n, no gene assigned.
- YCR057C_peptide [cytoplasm] => YCR057C_peptide [nucleus]. Importing YCR057C into n, no gene assigned.
- YCR057C_subunit [nucleus] => YCR057C_subunit [cytoplasm]. export YCR057C subunit from n, no gene assigned.
- YCR072C_peptide [cytoplasm] => YCR072C_peptide [nucleus]. Importing YCR072C into n, no gene assigned.
- YCR072C_subunit [nucleus] => YCR072C_subunit [cytoplasm]. export YCR072C subunit from n, no gene assigned.
- YDL014W_peptide [cytoplasm] => YDL014W_peptide [nucleus]. Importing YDL014W into n, no gene assigned.
- YDL014W_subunit [nucleus] => YDL014W_subunit [cytoplasm]. export YDL014W subunit from n, no gene assigned.
- YDL031W_peptide [cytoplasm] => YDL031W_peptide [nucleus]. Importing YDL031W into n, no gene assigned.
- YDL031W_subunit [nucleus] => YDL031W_subunit [cytoplasm]. export YDL031W subunit from n, no gene assigned.
- YDL148C_peptide [cytoplasm] => YDL148C_peptide [nucleus]. Importing YDL148C into n, no gene assigned.
- YDL148C_subunit [nucleus] => YDL148C_subunit [cytoplasm]. export YDL148C subunit from n, no gene assigned.
- YDL153C_peptide [cytoplasm] => YDL153C_peptide [nucleus]. Importing YDL153C into n, no gene assigned.
- YDL153C_subunit [nucleus] => YDL153C_subunit [cytoplasm]. export YDL153C subunit from n, no gene assigned.
- YDL213C_peptide [cytoplasm] => YDL213C_peptide [nucleus]. Importing YDL213C into n, no gene assigned.
- YDL213C_subunit [nucleus] => YDL213C_subunit [cytoplasm]. export YDL213C subunit from n, no gene assigned.
- YDR021W_peptide [cytoplasm] => YDR021W_peptide [nucleus]. Importing YDR021W into n, no gene assigned.
- YDR021W_subunit [nucleus] => YDR021W_subunit [cytoplasm]. export YDR021W subunit from n, no gene assigned.
- YDR060W_peptide [cytoplasm] => YDR060W_peptide [nucleus]. Importing YDR060W into n, no gene assigned.
- YDR060W_subunit [nucleus] => YDR060W_subunit [cytoplasm]. export YDR060W subunit from n, no gene assigned.
- YDR087C_peptide [cytoplasm] => YDR087C_peptide [nucleus]. Importing YDR087C into n, no gene assigned.
- YDR087C_subunit [nucleus] => YDR087C_subunit [cytoplasm]. export YDR087C subunit from n, no gene assigned.
- YDR312W_peptide [cytoplasm] => YDR312W_peptide [nucleus]. Importing YDR312W into n, no gene assigned.
- YDR312W_subunit [nucleus] => YDR312W_subunit [cytoplasm]. export YDR312W subunit from n, no gene assigned.
- YDR324C_peptide [cytoplasm] => YDR324C_peptide [nucleus]. Importing YDR324C into n, no gene assigned.
- YDR324C_subunit [nucleus] => YDR324C_subunit [cytoplasm]. export YDR324C subunit from n, no gene assigned.
- YDR339C_peptide [cytoplasm] => YDR339C_peptide [nucleus]. Importing YDR339C into n, no gene assigned.
- YDR339C_subunit [nucleus] => YDR339C_subunit [cytoplasm]. export YDR339C subunit from n, no gene assigned.
- YDR365C_peptide [cytoplasm] => YDR365C_peptide [nucleus]. Importing YDR365C into n, no gene assigned.
- YDR365C_subunit [nucleus] => YDR365C_subunit [cytoplasm]. export YDR365C subunit from n, no gene assigned.
- YDR412W_peptide [cytoplasm] => YDR412W_peptide [nucleus]. Importing YDR412W into n, no gene assigned.
- YDR412W_subunit [nucleus] => YDR412W_subunit [cytoplasm]. export YDR412W subunit from n, no gene assigned.
- YDR449C_peptide [cytoplasm] => YDR449C_peptide [nucleus]. Importing YDR449C into n, no gene assigned.
- YDR449C_subunit [nucleus] => YDR449C_subunit [cytoplasm]. export YDR449C subunit from n, no gene assigned.
- YDR496C_peptide [cytoplasm] => YDR496C_peptide [nucleus]. Importing YDR496C into n, no gene assigned.
- YDR496C_subunit [nucleus] => YDR496C_subunit [cytoplasm]. export YDR496C subunit from n, no gene assigned.
- YEL026W_peptide [cytoplasm] => YEL026W_peptide [nucleus]. Importing YEL026W into n, no gene assigned.
- YEL026W_subunit [nucleus] => YEL026W_subunit [cytoplasm]. export YEL026W subunit from n, no gene assigned.
- YEL055C_peptide [cytoplasm] => YEL055C_peptide [nucleus]. Importing YEL055C into n, no gene assigned.
- YEL055C_subunit [nucleus] => YEL055C_subunit [cytoplasm]. export YEL055C subunit from n, no gene assigned.
- YER002W_peptide [cytoplasm] => YER002W_peptide [nucleus]. Importing YER002W into n, no gene assigned.
- YER002W_subunit [nucleus] => YER002W_subunit [cytoplasm]. export YER002W subunit from n, no gene assigned.
- YER006W_peptide [cytoplasm] => YER006W_peptide [nucleus]. Importing YER006W into n, no gene assigned.
- YER006W_subunit [nucleus] => YER006W_subunit [cytoplasm]. export YER006W subunit from n, no gene assigned.
- YER082C_peptide [cytoplasm] => YER082C_peptide [nucleus]. Importing YER082C into n, no gene assigned.
- YER082C_subunit [nucleus] => YER082C_subunit [cytoplasm]. export YER082C subunit from n, no gene assigned.
- YER126C_peptide [cytoplasm] => YER126C_peptide [nucleus]. Importing YER126C into n, no gene assigned.
- YER126C_subunit [nucleus] => YER126C_subunit [cytoplasm]. export YER126C subunit from n, no gene assigned.
- YER127W_peptide [cytoplasm] => YER127W_peptide [nucleus]. Importing YER127W into n, no gene assigned.
- YER127W_subunit [nucleus] => YER127W_subunit [cytoplasm]. export YER127W subunit from n, no gene assigned.
- YFL002C_peptide [cytoplasm] => YFL002C_peptide [nucleus]. Importing YFL002C into n, no gene assigned.
- YFL002C_subunit [nucleus] => YFL002C_subunit [cytoplasm]. export YFL002C subunit from n, no gene assigned.
- YFR001W_peptide [cytoplasm] => YFR001W_peptide [nucleus]. Importing YFR001W into n, no gene assigned.
- YFR001W_subunit [nucleus] => YFR001W_subunit [cytoplasm]. export YFR001W subunit from n, no gene assigned.
- YGL029W_peptide [cytoplasm] => YGL029W_peptide [nucleus]. Importing YGL029W into n, no gene assigned.
- YGL029W_subunit [nucleus] => YGL029W_subunit [cytoplasm]. export YGL029W subunit from n, no gene assigned.
- YGL078C_peptide [cytoplasm] => YGL078C_peptide [nucleus]. Importing YGL078C into n, no gene assigned.
- YGL078C_subunit [nucleus] => YGL078C_subunit [cytoplasm]. export YGL078C subunit from n, no gene assigned.
- YGL111W_peptide [cytoplasm] => YGL111W_peptide [nucleus]. Importing YGL111W into n, no gene assigned.
- YGL111W_subunit [nucleus] => YGL111W_subunit [cytoplasm]. export YGL111W subunit from n, no gene assigned.
- YGL120C_peptide [cytoplasm] => YGL120C_peptide [nucleus]. Importing YGL120C into n, no gene assigned.
- YGL120C_subunit [nucleus] => YGL120C_subunit [cytoplasm]. export YGL120C subunit from n, no gene assigned.
- YGL171W_peptide [cytoplasm] => YGL171W_peptide [nucleus]. Importing YGL171W into n, no gene assigned.
- YGL171W_subunit [nucleus] => YGL171W_subunit [cytoplasm]. export YGL171W subunit from n, no gene assigned.
- YGL246C_peptide [cytoplasm] => YGL246C_peptide [nucleus]. Importing YGL246C into n, no gene assigned.
- YGL246C_subunit [nucleus] => YGL246C_subunit [cytoplasm]. export YGL246C subunit from n, no gene assigned.
- YGR081C_peptide [cytoplasm] => YGR081C_peptide [nucleus]. Importing YGR081C into n, no gene assigned.
- YGR081C_subunit [nucleus] => YGR081C_subunit [cytoplasm]. export YGR081C subunit from n, no gene assigned.
- YGR090W_peptide [cytoplasm] => YGR090W_peptide [nucleus]. Importing YGR090W into n, no gene assigned.
- YGR090W_subunit [nucleus] => YGR090W_subunit [cytoplasm]. export YGR090W subunit from n, no gene assigned.
- YGR103W_peptide [cytoplasm] => YGR103W_peptide [nucleus]. Importing YGR103W into n, no gene assigned.
- YGR103W_subunit [nucleus] => YGR103W_subunit [cytoplasm]. export YGR103W subunit from n, no gene assigned.
- YGR128C_peptide [cytoplasm] => YGR128C_peptide [nucleus]. Importing YGR128C into n, no gene assigned.
- YGR128C_subunit [nucleus] => YGR128C_subunit [cytoplasm]. export YGR128C subunit from n, no gene assigned.
- YGR159C_peptide [cytoplasm] => YGR159C_peptide [nucleus]. Importing YGR159C into n, no gene assigned.
- YGR159C_subunit [nucleus] => YGR159C_subunit [cytoplasm]. export YGR159C subunit from n, no gene assigned.
- YGR245C_peptide [cytoplasm] => YGR245C_peptide [nucleus]. Importing YGR245C into n, no gene assigned.
- YGR245C_subunit [nucleus] => YGR245C_subunit [cytoplasm]. export YGR245C subunit from n, no gene assigned.
- YGR251W_peptide [cytoplasm] => YGR251W_peptide [nucleus]. Importing YGR251W into n, no gene assigned.
- YGR251W_subunit [nucleus] => YGR251W_subunit [cytoplasm]. export YGR251W subunit from n, no gene assigned.
- YGR276C_peptide [cytoplasm] => YGR276C_peptide [nucleus]. Importing YGR276C into n, no gene assigned.
- YGR276C_subunit [nucleus] => YGR276C_subunit [cytoplasm]. export YGR276C subunit from n, no gene assigned.
- YGR280C_peptide [cytoplasm] => YGR280C_peptide [nucleus]. Importing YGR280C into n, no gene assigned.
- YGR280C_subunit [nucleus] => YGR280C_subunit [cytoplasm]. export YGR280C subunit from n, no gene assigned.
- YHR052W_peptide [cytoplasm] => YHR052W_peptide [nucleus]. Importing YHR052W into n, no gene assigned.
- YHR052W_subunit [nucleus] => YHR052W_subunit [cytoplasm]. export YHR052W subunit from n, no gene assigned.
- YHR065C_peptide [cytoplasm] => YHR065C_peptide [nucleus]. Importing YHR065C into n, no gene assigned.
- YHR065C_subunit [nucleus] => YHR065C_subunit [cytoplasm]. export YHR065C subunit from n, no gene assigned.
- YHR066W_peptide [cytoplasm] => YHR066W_peptide [nucleus]. Importing YHR066W into n, no gene assigned.
- YHR066W_subunit [nucleus] => YHR066W_subunit [cytoplasm]. export YHR066W subunit from n, no gene assigned.
- YHR085W_peptide [cytoplasm] => YHR085W_peptide [nucleus]. Importing YHR085W into n, no gene assigned.
- YHR085W_subunit [nucleus] => YHR085W_subunit [cytoplasm]. export YHR085W subunit from n, no gene assigned.
- YHR088W_peptide [cytoplasm] => YHR088W_peptide [nucleus]. Importing YHR088W into n, no gene assigned.
- YHR088W_subunit [nucleus] => YHR088W_subunit [cytoplasm]. export YHR088W subunit from n, no gene assigned.
- YHR148W_peptide [cytoplasm] => YHR148W_peptide [nucleus]. Importing YHR148W into n, no gene assigned.
- YHR148W_subunit [nucleus] => YHR148W_subunit [cytoplasm]. export YHR148W subunit from n, no gene assigned.
- YHR169W_peptide [cytoplasm] => YHR169W_peptide [nucleus]. Importing YHR169W into n, no gene assigned.
- YHR169W_subunit [nucleus] => YHR169W_subunit [cytoplasm]. export YHR169W subunit from n, no gene assigned.
- YHR196W_peptide [cytoplasm] => YHR196W_peptide [nucleus]. Importing YHR196W into n, no gene assigned.
- YHR196W_subunit [nucleus] => YHR196W_subunit [cytoplasm]. export YHR196W subunit from n, no gene assigned.
- YHR197W_peptide [cytoplasm] => YHR197W_peptide [nucleus]. Importing YHR197W into n, no gene assigned.
- YHR197W_subunit [nucleus] => YHR197W_subunit [cytoplasm]. export YHR197W subunit from n, no gene assigned.
- YIL091C_peptide [cytoplasm] => YIL091C_peptide [nucleus]. Importing YIL091C into n, no gene assigned.
- YIL091C_subunit [nucleus] => YIL091C_subunit [cytoplasm]. export YIL091C subunit from n, no gene assigned.
- YIL148W_peptide [cytoplasm] => YIL148W_peptide [nucleus]. Importing YIL148W into n, no gene assigned.
- YIL148W_subunit [nucleus] => YIL148W_subunit [cytoplasm]. export YIL148W subunit from n, no gene assigned.
- YIR026C_peptide [cytoplasm] => YIR026C_peptide [nucleus]. Importing YIR026C into n, no gene assigned.
- YIR026C_subunit [nucleus] => YIR026C_subunit [cytoplasm]. export YIR026C subunit from n, no gene assigned.
- YJL010C_peptide [cytoplasm] => YJL010C_peptide [nucleus]. Importing YJL010C into n, no gene assigned.
- YJL010C_subunit [nucleus] => YJL010C_subunit [cytoplasm]. export YJL010C subunit from n, no gene assigned.
- YJL033W_peptide [cytoplasm] => YJL033W_peptide [nucleus]. Importing YJL033W into n, no gene assigned.
- YJL033W_subunit [nucleus] => YJL033W_subunit [cytoplasm]. export YJL033W subunit from n, no gene assigned.
- YJL050W_peptide [cytoplasm] => YJL050W_peptide [nucleus]. Importing YJL050W into n, no gene assigned.
- YJL050W_subunit [nucleus] => YJL050W_subunit [cytoplasm]. export YJL050W subunit from n, no gene assigned.
- YJL069C_peptide [cytoplasm] => YJL069C_peptide [nucleus]. Importing YJL069C into n, no gene assigned.
- YJL069C_subunit [nucleus] => YJL069C_subunit [cytoplasm]. export YJL069C subunit from n, no gene assigned.
- YJL109C_peptide [cytoplasm] => YJL109C_peptide [nucleus]. Importing YJL109C into n, no gene assigned.
- YJL109C_subunit [nucleus] => YJL109C_subunit [cytoplasm]. export YJL109C subunit from n, no gene assigned.
- YJR002W_peptide [cytoplasm] => YJR002W_peptide [nucleus]. Importing YJR002W into n, no gene assigned.
- YJR002W_subunit [nucleus] => YJR002W_subunit [cytoplasm]. export YJR002W subunit from n, no gene assigned.
- YJR041C_peptide [cytoplasm] => YJR041C_peptide [nucleus]. Importing YJR041C into n, no gene assigned.
- YJR041C_subunit [nucleus] => YJR041C_subunit [cytoplasm]. export YJR041C subunit from n, no gene assigned.
- YKL009W_peptide [cytoplasm] => YKL009W_peptide [nucleus]. Importing YKL009W into n, no gene assigned.
- YKL009W_subunit [nucleus] => YKL009W_subunit [cytoplasm]. export YKL009W subunit from n, no gene assigned.
- YKL010C_peptide [cytoplasm] => YKL010C_peptide [nucleus]. Importing YKL010C into n, no gene assigned.
- YKL010C_subunit [nucleus] => YKL010C_subunit [cytoplasm]. export YKL010C subunit from n, no gene assigned.
- YKL014C_peptide [cytoplasm] => YKL014C_peptide [nucleus]. Importing YKL014C into n, no gene assigned.
- YKL014C_subunit [nucleus] => YKL014C_subunit [cytoplasm]. export YKL014C subunit from n, no gene assigned.
- YKL021C_peptide [cytoplasm] => YKL021C_peptide [nucleus]. Importing YKL021C into n, no gene assigned.
- YKL021C_subunit [nucleus] => YKL021C_subunit [cytoplasm]. export YKL021C subunit from n, no gene assigned.
- YKL078W_peptide [cytoplasm] => YKL078W_peptide [nucleus]. Importing YKL078W into n, no gene assigned.
- YKL078W_subunit [nucleus] => YKL078W_subunit [cytoplasm]. export YKL078W subunit from n, no gene assigned.
- YKL082C_peptide [cytoplasm] => YKL082C_peptide [nucleus]. Importing YKL082C into n, no gene assigned.
- YKL082C_subunit [nucleus] => YKL082C_subunit [cytoplasm]. export YKL082C subunit from n, no gene assigned.
- YKL099C_peptide [cytoplasm] => YKL099C_peptide [nucleus]. Importing YKL099C into n, no gene assigned.
- YKL099C_subunit [nucleus] => YKL099C_subunit [cytoplasm]. export YKL099C subunit from n, no gene assigned.
- YKL172W_peptide [cytoplasm] => YKL172W_peptide [nucleus]. Importing YKL172W into n, no gene assigned.
- YKL172W_subunit [nucleus] => YKL172W_subunit [cytoplasm]. export YKL172W subunit from n, no gene assigned.
- YKL186C_peptide [cytoplasm] => YKL186C_peptide [nucleus]. Importing YKL186C into n, no gene assigned.
- YKL186C_subunit [nucleus] => YKL186C_subunit [cytoplasm]. export YKL186C subunit from n, no gene assigned.
- YKR024C_peptide [cytoplasm] => YKR024C_peptide [nucleus]. Importing YKR024C into n, no gene assigned.
- YKR024C_subunit [nucleus] => YKR024C_subunit [cytoplasm]. export YKR024C subunit from n, no gene assigned.
- YKR060W_peptide [cytoplasm] => YKR060W_peptide [nucleus]. Importing YKR060W into n, no gene assigned.
- YKR060W_subunit [nucleus] => YKR060W_subunit [cytoplasm]. export YKR060W subunit from n, no gene assigned.
- YKR081C_peptide [cytoplasm] => YKR081C_peptide [nucleus]. Importing YKR081C into n, no gene assigned.
- YKR081C_subunit [nucleus] => YKR081C_subunit [cytoplasm]. export YKR081C subunit from n, no gene assigned.
- YKR094C_peptide [cytoplasm] => YKR094C_peptide [nucleus]. Importing YKR094C into n, no gene assigned.
- YKR094C_subunit [nucleus] => YKR094C_subunit [cytoplasm]. export YKR094C subunit from n, no gene assigned.
- YLL008W_peptide [cytoplasm] => YLL008W_peptide [nucleus]. Importing YLL008W into n, no gene assigned.
- YLL008W_subunit [nucleus] => YLL008W_subunit [cytoplasm]. export YLL008W subunit from n, no gene assigned.
- YLL011W_peptide [cytoplasm] => YLL011W_peptide [nucleus]. Importing YLL011W into n, no gene assigned.
- YLL011W_subunit [nucleus] => YLL011W_subunit [cytoplasm]. export YLL011W subunit from n, no gene assigned.
- 16 H2O [cytoplasm] + 16 ATP [cytoplasm] + YLL024C_translocate_3 [cytoplasm] => 16 H+ [cytoplasm] + 16 phosphate [cytoplasm] + 16 ADP [cytoplasm] + YLL024C [endoplasmic reticulum]. YLL024C_Post_translation_PSTA_sec_BIP_NEFS_complex, no gene assigned.
- 8 Ubiquitin_for_Transfer [cytoplasm] + YLL024C_misf_G5 [endoplasmic reticulum] => 8 Ubiquitin [cytoplasm] + YLL024C_misf_G6 [cytoplasm]. YLL024C_Survaliancecplx formation of misfoled protein_Yos9p_Hrd1p_Hrd3p, no gene assigned.
- YLL024C_COP_coated [endoplasmic reticulum] => YLL024C_COP_coated [cytoplasm]. YLL024C_COPII_common_ERGLA_Sec12p_Sar1p_Sec23p_Sec24p_Erv29p COPII formation, no gene assigned.
- H2O [cytoplasm] + GTP [cytoplasm] + YLL024C_COP_coated [cytoplasm] => H+ [cytoplasm] + phosphate [cytoplasm] + GDP [cytoplasm] + YLL024C [Golgi]. YLL024C_COPII_common_ERGLA_Ypt1p_Uso1p_bug1p_Bet3p_Bet5p_Trs20p_Trs23p_Trs31p_Trs33p COPII fusion, no gene assigned.
- H2O [cytoplasm] + GTP [cytoplasm] + YLL024C_mature [Golgi] => H+ [cytoplasm] + phosphate [cytoplasm] + GDP [cytoplasm] + YLL024C_mature [cell envelope]. YLL024C mature HDSVI Arf1p Pep12p Swa2p Chc1p Clc1p Apl4p Apl2p Apm1p Aps1p, no gene assigned.
- H2O [cytoplasm] + GTP [cytoplasm] + YLL024C_mature [cell envelope] => H+ [cytoplasm] + phosphate [cytoplasm] + GDP [cytoplasm] + YLL024C_folding [extracellular]. YLL024C mature HDSVII Vps1p Chc1p Clc1p, no gene assigned.
- YLL034C_peptide [cytoplasm] => YLL034C_peptide [nucleus]. Importing YLL034C into n, no gene assigned.
- YLL034C_subunit [nucleus] => YLL034C_subunit [cytoplasm]. export YLL034C subunit from n, no gene assigned.
- YLR002C_peptide [cytoplasm] => YLR002C_peptide [nucleus]. Importing YLR002C into n, no gene assigned.
- YLR002C_subunit [nucleus] => YLR002C_subunit [cytoplasm]. export YLR002C subunit from n, no gene assigned.
- YLR059C_peptide [cytoplasm] => YLR059C_peptide [mitochondrion]. Importing YLR059C into m, no gene assigned.
- YLR059C_subunit [mitochondrion] => YLR059C_subunit [cytoplasm]. export YLR059C subunit from m, no gene assigned.
- YLR068W_peptide [cytoplasm] => YLR068W_peptide [nucleus]. Importing YLR068W into n, no gene assigned.
- YLR068W_subunit [nucleus] => YLR068W_subunit [cytoplasm]. export YLR068W subunit from n, no gene assigned.
- YLR106C_peptide [cytoplasm] => YLR106C_peptide [nucleus]. Importing YLR106C into n, no gene assigned.
- YLR106C_subunit [nucleus] => YLR106C_subunit [cytoplasm]. export YLR106C subunit from n, no gene assigned.
- YLR129W_peptide [cytoplasm] => YLR129W_peptide [nucleus]. Importing YLR129W into n, no gene assigned.
- YLR129W_subunit [nucleus] => YLR129W_subunit [cytoplasm]. export YLR129W subunit from n, no gene assigned.
- YLR167W_peptide [cytoplasm] => YLR167W_peptide [nucleus]. Importing YLR167W into n, no gene assigned.
- YLR167W_subunit [nucleus] => YLR167W_subunit [cytoplasm]. export YLR167W subunit from n, no gene assigned.
- YLR175W_peptide [cytoplasm] => YLR175W_peptide [nucleus]. Importing YLR175W into n, no gene assigned.
- YLR175W_subunit [nucleus] => YLR175W_subunit [cytoplasm]. export YLR175W subunit from n, no gene assigned.
- YLR186W_peptide [cytoplasm] => YLR186W_peptide [nucleus]. Importing YLR186W into n, no gene assigned.
- YLR186W_subunit [nucleus] => YLR186W_subunit [cytoplasm]. export YLR186W subunit from n, no gene assigned.
- YLR197W_peptide [cytoplasm] => YLR197W_peptide [nucleus]. Importing YLR197W into n, no gene assigned.
- YLR197W_subunit [nucleus] => YLR197W_subunit [cytoplasm]. export YLR197W subunit from n, no gene assigned.
- YLR221C_peptide [cytoplasm] => YLR221C_peptide [nucleus]. Importing YLR221C into n, no gene assigned.
- YLR221C_subunit [nucleus] => YLR221C_subunit [cytoplasm]. export YLR221C subunit from n, no gene assigned.
- YLR222C_peptide [cytoplasm] => YLR222C_peptide [nucleus]. Importing YLR222C into n, no gene assigned.
- YLR222C_subunit [nucleus] => YLR222C_subunit [cytoplasm]. export YLR222C subunit from n, no gene assigned.
- YLR276C_peptide [cytoplasm] => YLR276C_peptide [nucleus]. Importing YLR276C into n, no gene assigned.
- YLR276C_subunit [nucleus] => YLR276C_subunit [cytoplasm]. export YLR276C subunit from n, no gene assigned.
- YLR336C_peptide [cytoplasm] => YLR336C_peptide [nucleus]. Importing YLR336C into n, no gene assigned.
- YLR336C_subunit [nucleus] => YLR336C_subunit [cytoplasm]. export YLR336C subunit from n, no gene assigned.
- YLR409C_peptide [cytoplasm] => YLR409C_peptide [nucleus]. Importing YLR409C into n, no gene assigned.
- YLR409C_subunit [nucleus] => YLR409C_subunit [cytoplasm]. export YLR409C subunit from n, no gene assigned.
- YLR430W_peptide [cytoplasm] => YLR430W_peptide [nucleus]. Importing YLR430W into n, no gene assigned.
- YLR430W_subunit [nucleus] => YLR430W_subunit [cytoplasm]. export YLR430W subunit from n, no gene assigned.
- YLR449W_peptide [cytoplasm] => YLR449W_peptide [nucleus]. Importing YLR449W into n, no gene assigned.
- YLR449W_subunit [nucleus] => YLR449W_subunit [cytoplasm]. export YLR449W subunit from n, no gene assigned.
- YML074C_peptide [cytoplasm] => YML074C_peptide [nucleus]. Importing YML074C into n, no gene assigned.
- YML074C_subunit [nucleus] => YML074C_subunit [cytoplasm]. export YML074C subunit from n, no gene assigned.
- YML093W_peptide [cytoplasm] => YML093W_peptide [nucleus]. Importing YML093W into n, no gene assigned.
- YML093W_subunit [nucleus] => YML093W_subunit [cytoplasm]. export YML093W subunit from n, no gene assigned.
- YMR049C_peptide [cytoplasm] => YMR049C_peptide [nucleus]. Importing YMR049C into n, no gene assigned.
- YMR049C_subunit [nucleus] => YMR049C_subunit [cytoplasm]. export YMR049C subunit from n, no gene assigned.
- YMR093W_peptide [cytoplasm] => YMR093W_peptide [nucleus]. Importing YMR093W into n, no gene assigned.
- YMR093W_subunit [nucleus] => YMR093W_subunit [cytoplasm]. export YMR093W subunit from n, no gene assigned.
- YMR128W_peptide [cytoplasm] => YMR128W_peptide [nucleus]. Importing YMR128W into n, no gene assigned.
- YMR128W_subunit [nucleus] => YMR128W_subunit [cytoplasm]. export YMR128W subunit from n, no gene assigned.
- YMR229C_peptide [cytoplasm] => YMR229C_peptide [nucleus]. Importing YMR229C into n, no gene assigned.
- YMR229C_subunit [nucleus] => YMR229C_subunit [cytoplasm]. export YMR229C subunit from n, no gene assigned.
- YMR290C_peptide [cytoplasm] => YMR290C_peptide [nucleus]. Importing YMR290C into n, no gene assigned.
- YMR290C_subunit [nucleus] => YMR290C_subunit [cytoplasm]. export YMR290C subunit from n, no gene assigned.
- YNL002C_peptide [cytoplasm] => YNL002C_peptide [nucleus]. Importing YNL002C into n, no gene assigned.
- YNL002C_subunit [nucleus] => YNL002C_subunit [cytoplasm]. export YNL002C subunit from n, no gene assigned.
- YNL061W_peptide [cytoplasm] => YNL061W_peptide [nucleus]. Importing YNL061W into n, no gene assigned.
- YNL061W_subunit [nucleus] => YNL061W_subunit [cytoplasm]. export YNL061W subunit from n, no gene assigned.
- YNL075W_peptide [cytoplasm] => YNL075W_peptide [nucleus]. Importing YNL075W into n, no gene assigned.
- YNL075W_subunit [nucleus] => YNL075W_subunit [cytoplasm]. export YNL075W subunit from n, no gene assigned.
- YNL182C_peptide [cytoplasm] => YNL182C_peptide [nucleus]. Importing YNL182C into n, no gene assigned.
- YNL182C_subunit [nucleus] => YNL182C_subunit [cytoplasm]. export YNL182C subunit from n, no gene assigned.
- YNL227C_peptide [cytoplasm] => YNL227C_peptide [nucleus]. Importing YNL227C into n, no gene assigned.
- YNL227C_subunit [nucleus] => YNL227C_subunit [cytoplasm]. export YNL227C subunit from n, no gene assigned.
- YNR038W_peptide [cytoplasm] => YNR038W_peptide [nucleus]. Importing YNR038W into n, no gene assigned.
- YNR038W_subunit [nucleus] => YNR038W_subunit [cytoplasm]. export YNR038W subunit from n, no gene assigned.
- YNR053C_peptide [cytoplasm] => YNR053C_peptide [nucleus]. Importing YNR053C into n, no gene assigned.
- YNR053C_subunit [nucleus] => YNR053C_subunit [cytoplasm]. export YNR053C subunit from n, no gene assigned.
- YNR054C_peptide [cytoplasm] => YNR054C_peptide [nucleus]. Importing YNR054C into n, no gene assigned.
- YNR054C_subunit [nucleus] => YNR054C_subunit [cytoplasm]. export YNR054C subunit from n, no gene assigned.
- YOL010W_peptide [cytoplasm] => YOL010W_peptide [nucleus]. Importing YOL010W into n, no gene assigned.
- YOL010W_subunit [nucleus] => YOL010W_subunit [cytoplasm]. export YOL010W subunit from n, no gene assigned.
- YOL041C_peptide [cytoplasm] => YOL041C_peptide [nucleus]. Importing YOL041C into n, no gene assigned.
- YOL041C_subunit [nucleus] => YOL041C_subunit [cytoplasm]. export YOL041C subunit from n, no gene assigned.
- YOL077C_peptide [cytoplasm] => YOL077C_peptide [nucleus]. Importing YOL077C into n, no gene assigned.
- YOL077C_subunit [nucleus] => YOL077C_subunit [cytoplasm]. export YOL077C subunit from n, no gene assigned.
- YOL144W_peptide [cytoplasm] => YOL144W_peptide [nucleus]. Importing YOL144W into n, no gene assigned.
- YOL144W_subunit [nucleus] => YOL144W_subunit [cytoplasm]. export YOL144W subunit from n, no gene assigned.
- YOR004W_peptide [cytoplasm] => YOR004W_peptide [mitochondrion]. Importing YOR004W into m, no gene assigned.
- YOR004W_subunit [mitochondrion] => YOR004W_subunit [cytoplasm]. export YOR004W subunit from m, no gene assigned.
- YOR048C_peptide [cytoplasm] => YOR048C_peptide [nucleus]. Importing YOR048C into n, no gene assigned.
- YOR048C_subunit [nucleus] => YOR048C_subunit [cytoplasm]. export YOR048C subunit from n, no gene assigned.
- YOR078W_peptide [cytoplasm] => YOR078W_peptide [nucleus]. Importing YOR078W into n, no gene assigned.
- YOR078W_subunit [nucleus] => YOR078W_subunit [cytoplasm]. export YOR078W subunit from n, no gene assigned.
- YOR206W_peptide [cytoplasm] => YOR206W_peptide [nucleus]. Importing YOR206W into n, no gene assigned.
- YOR206W_subunit [nucleus] => YOR206W_subunit [cytoplasm]. export YOR206W subunit from n, no gene assigned.
- YOR272W_peptide [cytoplasm] => YOR272W_peptide [nucleus]. Importing YOR272W into n, no gene assigned.
- YOR272W_subunit [nucleus] => YOR272W_subunit [cytoplasm]. export YOR272W subunit from n, no gene assigned.
- YOR287C_peptide [cytoplasm] => YOR287C_peptide [nucleus]. Importing YOR287C into n, no gene assigned.